Secondary transporters in an organism or community that the file does not name
Subsystem of SRR9220613.asm1 (Gibbons-Lab/2021_microbiome_course_data), a genome-scale metabolic model of an organism or community that the file does not name. It holds 7 reactions and 11 genes.
The model file names no subsystems; reactions are grouped by the subsystem or pathway that their identifiers have in BiGG, VMH, KEGG or MetaCyc, so a group may be only a fragment of its pathway.

1. CAt6
   Calcium [cytosol] + Sodium [extracellular space] <-> Calcium [extracellular space] + Sodium [cytosol]
   Genes: k141_22_72

2. 2-dehydro-3-deoxy-D-gluconate transport via proton symport, reversible (DDGLCNt2r)
   2-Dehydro-3-deoxy-D-gluconate [extracellular space] + H+ [extracellular space] -> 2-Dehydro-3-deoxy-D-gluconate [cytosol] + H+ [cytosol]
   Genes: k141_22_449 or k141_30_117

3. NAt6
   H+ [extracellular space] + Sodium [extracellular space] -> H+ [cytosol] + Sodium [cytosol]
   Genes: k141_18_262 or k141_22_15

4. D sorbitol transport in via proton symport (SBTt2)
   H+ [extracellular space] + D-Sorbitol [extracellular space] -> H+ [cytosol] + D-Sorbitol [cytosol]
   Genes: k141_22_439

5. XANt3
   Uracil [extracellular space] + Xanthine [extracellular space] -> Uracil [cytosol] + Xanthine [cytosol]
   Genes: k141_36_426

6. Major Facilitator(MFS) TCDB:2.A.18.6.3 (r1143)
   L-Aspartate [extracellular space] + Sodium [extracellular space] -> L-Aspartate [cytosol] + Sodium [cytosol]
   Genes: k141_30_94 or k141_36_291 or k141_39_157

7. Major Facilitator(MFS) TCDB:2.A.1.14.6 (r2136)
   Sodium [extracellular space] + Phosphate [extracellular space] -> Sodium [cytosol] + Phosphate [cytosol]
   Genes: k141_30_8

Genes: k141_22_72, k141_22_449, k141_30_117, k141_18_262, k141_22_15, k141_22_439, k141_36_426, k141_30_94, k141_36_291, k141_39_157, k141_30_8